Pathway: Nucleotide metabolism - Bartonella quintana RM-11
KEGG pathway bqr01232
Organism: Bartonella quintana RM-11 (Prokaryotes > Bacteria > Alphaproteobacteria > Bartonella)
Genes are placed on KEGG's reference pathway by orthology. The organism may not use every step.
Class: Pathway map

## Deoxyribonucleotide biosynthesis, ADP/GDP/CDP/UDP => dATP/dGTP/dCTP/dUTP (module M00053, complete in this genome)
1) ADP => dADP. dADP + Thioredoxin disulfide + H2O <=> Thioredoxin + ADP (R02017, EC 1.17.4.1). Catalysed by ribonucleoside-diphosphate reductase alpha chain: RM11_0171; ribonucleoside-diphosphate reductase beta chain: RM11_0172.
2) dADP <=> dATP. ATP + dADP <=> ADP + dATP (R01137, EC 2.7.4.6). Catalysed by nucleoside-diphosphate kinase: RM11_0452.
3) New starting compound: GDP => dGDP. dGDP + Thioredoxin disulfide + H2O <=> GDP + Thioredoxin (R02019, EC 1.17.4.1). Catalysed by ribonucleoside-diphosphate reductase alpha chain: RM11_0171; ribonucleoside-diphosphate reductase beta chain: RM11_0172.
4) dGDP <=> dGTP. ATP + dGDP <=> ADP + dGTP (R01857, EC 2.7.4.6). Catalysed by nucleoside-diphosphate kinase: RM11_0452.
5) New starting compound: CDP => dCDP. dCDP + Thioredoxin disulfide + H2O <=> Thioredoxin + CDP (R02024, EC 1.17.4.1). Catalysed by ribonucleoside-diphosphate reductase alpha chain: RM11_0171; ribonucleoside-diphosphate reductase beta chain: RM11_0172.
6) dCDP <=> dCTP. ATP + dCDP <=> ADP + dCTP (R02326, EC 2.7.4.6). Catalysed by nucleoside-diphosphate kinase: RM11_0452.
7) New starting compound: UDP <=> dUDP. dUDP + Thioredoxin disulfide + H2O <=> Thioredoxin + UDP (R02018, EC 1.17.4.1). Catalysed by ribonucleoside-diphosphate reductase alpha chain: RM11_0171; ribonucleoside-diphosphate reductase beta chain: RM11_0172.
8) dUDP <=> dUTP. ATP + dUDP <=> ADP + dUTP (R02331, EC 2.7.4.6). Catalysed by nucleoside-diphosphate kinase: RM11_0452.

## Pyrimidine deoxyribonucleotide biosynthesis, UDP => dTTP (module M00938, complete in this genome)
1) UDP <=> dUDP. Reaction R02018 (RM11_0171, RM11_0172), as in step 7 of module M00053.
2) dUDP <=> dUTP. Reaction R02331 (RM11_0452), as in step 8 of module M00053.
3) dUTP => dUMP. dUTP + H2O <=> dUMP + Diphosphate (R02100, EC 3.6.1.23). Catalysed by dUTP diphosphatase: RM11_1071.
4) dUMP => dTMP. dUMP + 5,10-Methylenetetrahydrofolate <=> Dihydrofolate + dTMP (R02101, EC 2.1.1.45). Catalysed by thymidylate synthase: RM11_0822.
5) dTMP => dTDP. ATP + dTMP <=> ADP + dTDP (R02094, EC 2.7.4.9). Catalysed by dTMP kinase: RM11_0583.
6) dTDP <=> dTTP. ATP + dTDP <=> ADP + dTTP (R02093, EC 2.7.4.6). Catalysed by nucleoside-diphosphate kinase: RM11_0452.

## Guanine ribonucleotide biosynthesis, IMP => GDP,GTP (module M00050, complete in this genome)
1) IMP => Xanthosine 5'-phosphate. IMP + NAD+ + H2O <=> Xanthosine 5'-phosphate + NADH + H+ (R01130, EC 1.1.1.205). Catalysed by IMP dehydrogenase: RM11_0159.
2) Xanthosine 5'-phosphate => GMP. ATP + Xanthosine 5'-phosphate + Ammonia <=> AMP + Diphosphate + GMP (R01230, EC 6.3.5.2). Catalysed by GMP synthase (glutamine-hydrolysing): RM11_0161, RM11_1193. Alternatively: ATP + Xanthosine 5'-phosphate + L-Glutamine + H2O <=> AMP + Diphosphate + GMP + L-Glutamate (R01231, EC 6.3.5.2). Catalysed by GMP synthase (glutamine-hydrolysing): RM11_0161, RM11_1193.
3) GMP <=> GDP. ATP + GMP <=> ADP + GDP (R00332, EC 2.7.4.8). Catalysed by guanylate kinase: RM11_0441.
4) GDP <=> GTP. ATP + GDP <=> ADP + GTP (R00330, EC 2.7.4.6). Catalysed by nucleoside-diphosphate kinase: RM11_0452.

## Pyrimidine ribonucleotide biosynthesis, UMP => UDP/UTP,CDP/CTP (module M00052, complete in this genome)
1) UMP <=> UDP. ATP + UMP <=> ADP + UDP (R00158, EC 2.7.4.22). Catalysed by uridylate kinase: RM11_0662.
2) UDP <=> UTP. ATP + UDP <=> ADP + UTP (R00156, EC 2.7.4.6). Catalysed by nucleoside-diphosphate kinase: RM11_0452.
3) UTP => CTP. ATP + UTP + Ammonia <=> ADP + Orthophosphate + CTP (R00571, EC 6.3.4.2). Catalysed by CTP synthase: RM11_0470. Alternatively: ATP + UTP + L-Glutamine + H2O <=> ADP + Orthophosphate + CTP + L-Glutamate (R00573, EC 6.3.4.2). Catalysed by CTP synthase: RM11_0470.
4) CTP <=> CDP. ATP + CDP <=> ADP + CTP (R00570, EC 2.7.4.6). Catalysed by nucleoside-diphosphate kinase: RM11_0452.

## Adenine ribonucleotide biosynthesis, IMP => ADP,ATP (module M00049, complete in this genome)
1) IMP => N6-(1,2-Dicarboxyethyl)-AMP. GTP + IMP + L-Aspartate <=> GDP + Orthophosphate + N6-(1,2-Dicarboxyethyl)-AMP (R01135, EC 6.3.4.4). Catalysed by adenylosuccinate synthase: RM11_0259.
2) N6-(1,2-Dicarboxyethyl)-AMP => AMP. N6-(1,2-Dicarboxyethyl)-AMP <=> Fumarate + AMP (R01083, EC 4.3.2.2). Catalysed by adenylosuccinate lyase: RM11_0706.
3) AMP <=> ADP. ATP + AMP <=> 2 ADP (R00127, EC 2.7.4.3). Catalysed by adenylate kinase: RM11_0764.
4) ADP <=> ATP. ATP + NDP <=> ADP + Nucleoside triphosphate (R00331, EC 2.7.4.6). Catalysed by nucleoside-diphosphate kinase: RM11_0452.

## Further reactions
- Adenosine => Inosine. Adenosine + H2O <=> Inosine + Ammonia (R01560, EC 3.5.4.4). Catalysed by purine-nucleoside/S-methyl-5'-thioadenosine phosphorylase / adenosine deaminase: RM11_0319.
- Inosine <=> Hypoxanthine. Inosine + Orthophosphate <=> Hypoxanthine + alpha-D-Ribose 1-phosphate (R01863, EC 2.4.2.1). Catalysed by purine-nucleoside/S-methyl-5'-thioadenosine phosphorylase / adenosine deaminase: RM11_0319.
- Guanosine <=> Guanine. Guanosine + Orthophosphate <=> Guanine + alpha-D-Ribose 1-phosphate (R02147, EC 2.4.2.1). Catalysed by purine-nucleoside/S-methyl-5'-thioadenosine phosphorylase / adenosine deaminase: RM11_0319.
- dGTP => Deoxyguanosine. dGTP + H2O <=> Deoxyguanosine + Triphosphate (R01856, EC 3.1.5.1). Catalysed by dGTPase: RM11_0729.
- dGMP => Deoxyguanosine. dGMP + H2O <=> Deoxyguanosine + Orthophosphate (R01968, EC 3.1.3.89). Catalysed by 5'-nucleotidase: RM11_0416.
- dGMP <=> dGDP. ATP + dGMP <=> ADP + dGDP (R02090, EC 2.7.4.8). Catalysed by guanylate kinase: RM11_0441.
- CMP <=> CDP. ATP + CMP <=> ADP + CDP (R00512, EC 2.7.4.25). Catalysed by CMP/dCMP kinase: RM11_0083.
- dUMP => dUDP. ATP + dUMP <=> ADP + dUDP (R02098, EC 2.7.4.9). Catalysed by dTMP kinase: RM11_0583.
- dUMP => Deoxyuridine. dUMP + H2O <=> Deoxyuridine + Orthophosphate (R02102, EC 3.1.3.89). Catalysed by 5'-nucleotidase: RM11_0416.
- dCMP => Deoxycytidine. dCMP + H2O <=> Deoxycytidine + Orthophosphate (R01664, EC 3.1.3.89). Catalysed by 5'-nucleotidase: RM11_0416.
- dCMP <=> dCDP. ATP + dCMP <=> ADP + dCDP (R01665, EC 2.7.4.25). Catalysed by CMP/dCMP kinase: RM11_0083.
- dCTP => dUTP. dCTP + H2O <=> dUTP + Ammonia (R02325, EC 3.5.4.13). Catalysed by dCTP deaminase: RM11_0246.
- dTMP => Thymidine. dTMP + H2O <=> Thymidine + Orthophosphate (R01569, EC 3.1.3.89). Catalysed by 5'-nucleotidase: RM11_0416.
- dTTP => dTMP. dTTP + H2O <=> dTMP + Diphosphate (R11323, EC 3.6.1.9, 3.6.1.-). Catalysed by nucleoside triphosphate diphosphatase: RM11_0505; nucleoside triphosphate pyrophosphatase: RM11_0002, RM11_1039.
- Adenosine <=> Adenine. Adenosine + Orthophosphate <=> Adenine + alpha-D-Ribose 1-phosphate (R01561, EC 2.4.2.1). Catalysed by purine-nucleoside/S-methyl-5'-thioadenosine phosphorylase / adenosine deaminase: RM11_0319.
- ATP => AMP. ATP + H2O <=> AMP + Diphosphate (R00087, EC 3.6.1.9). Catalysed by nucleoside triphosphate diphosphatase: RM11_0505.
- GTP => GMP. GTP + H2O <=> GMP + Diphosphate (R00426, EC 3.6.1.9). Catalysed by nucleoside triphosphate diphosphatase: RM11_0505.
- UTP => UMP. UTP + H2O <=> UMP + Diphosphate (R00662, EC 3.6.1.9, 3.6.1.-). Catalysed by nucleoside triphosphate diphosphatase: RM11_0505; nucleoside triphosphate pyrophosphatase: RM11_0002, RM11_1039.
- CTP => CMP. CTP + H2O <=> CMP + Diphosphate (R00515, EC 3.6.1.9, 3.6.1.-). Catalysed by nucleoside triphosphate diphosphatase: RM11_0505; nucleoside triphosphate pyrophosphatase: RM11_0002, RM11_1039.
- XTP => Xanthosine 5'-phosphate. XTP + H2O <=> Xanthosine 5'-phosphate + Diphosphate (R02720, EC 3.6.1.66). Catalysed by XTP/dITP diphosphohydrolase: RM11_0046.
- dIDP <=> dITP. ATP + dIDP <=> ADP + dITP (R03530, EC 2.7.4.6). Catalysed by nucleoside-diphosphate kinase: RM11_0452.
- dITP => 2'-Deoxyinosine 5'-phosphate. dITP + H2O <=> 2'-Deoxyinosine 5'-phosphate + Diphosphate (R03531, EC 3.6.1.66). Catalysed by XTP/dITP diphosphohydrolase: RM11_0046.
- 2'-Deoxyinosine 5'-phosphate => Deoxyinosine. 2'-Deoxyinosine 5'-phosphate + H2O <=> Deoxyinosine + Orthophosphate (R12958, EC 3.1.3.89). Catalysed by 5'-nucleotidase: RM11_0416.
- IDP <=> ITP. ATP + IDP <=> ADP + ITP (R00722, EC 2.7.4.6). Catalysed by nucleoside-diphosphate kinase: RM11_0452.
- dAMP <=> dADP. ATP + dAMP <=> ADP + dADP (R01547, EC 2.7.4.3). Catalysed by adenylate kinase: RM11_0764.
- dAMP => Deoxyadenosine. dAMP + H2O <=> Deoxyadenosine + Orthophosphate (R02088, EC 3.1.3.89). Catalysed by 5'-nucleotidase: RM11_0416.

## Modules complete in this genome
- Adenine ribonucleotide biosynthesis, IMP => ADP,ATP (M00049)
- Guanine ribonucleotide biosynthesis, IMP => GDP,GTP (M00050)
- Pyrimidine ribonucleotide biosynthesis, UMP => UDP/UTP,CDP/CTP (M00052)
- Deoxyribonucleotide biosynthesis, ADP/GDP/CDP/UDP => dATP/dGTP/dCTP/dUTP (M00053)
- Pyrimidine deoxyribonucleotide biosynthesis, UDP => dTTP (M00938)
